Cardiolipin Biosynthesis CL(20:2(11Z,14Z)/20:4(5Z,8Z,11Z,14Z)/16:1(9Z)/18:1(9Z)) (SMP0335724)

Organism: Mus musculus
Category: Metabolite Pathway / Metabolic

Summary:
Cardiolipin (CL) is an important component of the inner mitochondrial membrane where it constitutes about 20% of the total lipid composition. It is essential for the optimal function of numerous enzymes that are involved in mitochondrial energy metabolism (Wikipedia). Cardiolipin biosynthesis occurs mainly in the mitochondria, but there also exists an alternative synthesis route for CDP-diacylglycerol that takes place in the endoplasmic reticulum. This second route may supplement this pathway. All membrane-localized enzymes are coloured dark green in the image. First, dihydroxyacetone phosphate (or glycerone phosphate) from glycolysis is used by the cytosolic enzyme glycerol-3-phosphate dehydrogenase [NAD(+)] to synthesize sn-glycerol 3-phosphate. Second, the mitochondrial outer membrane enzyme glycerol-3-phosphate acyltransferase esterifies an acyl-group to the sn-1 position of sn-glycerol 3-phosphate to form 1-acyl-sn-glycerol 3-phosphate (lysophosphatidic acid or LPA). Third, the enzyme 1-acyl-sn-glycerol-3-phosphate acyltransferase converts LPA into phosphatidic acid (PA or 1,2-diacyl-sn-glycerol 3-phosphate) by esterifying an acyl-group to the sn-2 position of the glycerol backbone. PA is then transferred to the inner mitochondrial membrane to continue cardiolipin synthesis. Fourth, magnesium-dependent phosphatidate cytidylyltransferase catalyzes the conversion of PA into CDP-diacylglycerol. Fifth, CDP-diacylglycerol--glycerol-3-phosphate 3-phosphatidyltransferase synthesizes phosphatidylglycerophosphate (PGP). Sixth, phosphatidylglycerophosphatase and protein-tyrosine phosphatase dephosphorylates PGP to form phosphatidylglycerol (PG). Last, cardiolipin synthase catalyzes the synthesis of cardiolipin by transferring a phosphatidyl group from a second CDP-diacylglycerol to PG. It requires a divalent metal cation cofactor.

References:
PMID 3027100, PMID 3755721, PMID 3015943, PMID 1721057, PMID 16682971, PMID 16141072